Glycine, serine and threonine metabolism in an organism or community that the file does not name
Subsystem of SRR9275130.asm1 (Gibbons-Lab/2021_microbiome_course_data), a genome-scale metabolic model of an organism or community that the file does not name. It holds 9 reactions and 10 genes.
The model file names no subsystems; reactions are grouped by the subsystem or pathway that their identifiers have in BiGG, VMH, KEGG or MetaCyc, so a group may be only a fragment of its pathway.

1. CHOLD3
   Choline + NADP+ → Betaine aldehyde + H+ + NADPH  (cytosol)
   Genes: k141_29_2

2. Betaine-aldehyde dehydrogenase, EC 1.2.1.8
   Betaine aldehyde + H2O + NAD+ → Glycine betaine + 2 H+ + NADH  (cytosol)
   Genes: k141_262_57

3. DABAAT, EC 2.6.1.76
   L-2,4-Diaminobutanoate + 2-Oxoglutarate + H+ → L-Aspartate 4-semialdehyde + L-Glutamate  (cytosol)
   Genes: k141_183_38

4. Glycine-cleavage complex, EC 1.4.4.2
   Glycine + H+ + Lipoylprotein S2X → S Aminomethyldihydrolipoylprotein CH6NS2X + CO2  (cytosol)
   Genes: k141_217_9 or (k141_217_9 and k141_41_10) or (k141_152_9 and k141_217_9 and k141_34_21)

5. 2-Oxobutanoate dehydrogenase, cytosolic
   2-Oxobutanoate + CoA + NAD+ → CO2 + NADH + Propanoyl-CoA  (cytosol)
   Genes: k141_34_21

6. SERDA
   L-Serine → 2-aminoprop-2-enoate + H2O + H+  (cytosol)
   Genes: k141_194_13

7. APDH
   2-aminoprop-2-enoate + H2O + H+ → Ammonium + Pyruvate  (cytosol)

8. Serine racemase, EC 5.1.1.10, 5.1.1.18
   L-Serine ⇌ D-Serine  (cytosol)
   Genes: k141_262_27

9. L-serine ammonia-lyase, EC 4.3.1.15, 4.3.1.17, 4.3.1.19
   L-Serine → H+ + Ammonia + Pyruvate  (cytosol)
   Genes: k141_228_15